Pathway: Biosynthesis of secondary metabolites - Rossellomorea sp. DA94 (part 2 of 2)
KEGG pathway rod01110
Organism: Rossellomorea sp. DA94 (Prokaryotes > Bacteria > Bacilli > Rossellomorea)
Projected from a reference pathway through KEGG orthologs, so not all of it need apply to this organism.
Only part of this genome's gene assignments is listed here.

## Further reactions
- L-Arogenate <=> L-Phenylalanine. L-Arogenate <=> L-Phenylalanine + H2O + CO2 (R00691, EC 4.2.1.51). Catalysed by prephenate dehydratase: pheA.
- Acyl-carrier protein + Malonyl-CoA <=> Malonyl-[acyl-carrier protein]. Malonyl-CoA + Acyl-carrier protein <=> CoA + Malonyl-[acyl-carrier protein] (R01626, EC 2.3.1.39). Catalysed by [acyl-carrier-protein] S-malonyltransferase: fabD (P8596_09880).
- Acetyl-CoA <=> Malonyl-CoA. ATP + Acetyl-CoA + HCO3- <=> ADP + Orthophosphate + Malonyl-CoA (R00742, EC 6.4.1.2). Catalysed by acetyl-CoA carboxylase, biotin carboxylase subunit: P8596_09525; acetyl-CoA carboxylase carboxyl transferase subunit alpha: accA (P8596_17225); acetyl-CoA carboxylase carboxyl transferase subunit beta: accD (P8596_17230).
- cis-beta-D-Glucosyl-2-hydroxycinnamate <=> cis-2-Hydroxycinnamate. cis-beta-D-Glucosyl-2-hydroxycinnamate + H2O <=> cis-2-Hydroxycinnamate + D-Glucose (R04998, EC 3.2.1.21). Catalysed by beta-glucosidase: P8596_21450; beta-glucosidase: P8596_02630.
- Acetaldehyde <=> Acetate. Acetaldehyde + NADP+ + H2O <=> Acetate + NADPH + H+ (R00711, EC 1.2.1.-). Catalysed by aldehyde dehydrogenase: P8596_19785.
- Malonyl-CoA <=> Dodecanoyl-[acyl-carrier protein]. Malonyl-CoA + Acetyl-CoA <=> Dodecanoyl-[acyl-carrier protein] (R11671). Catalysed by 3-oxoacyl-[acyl-carrier protein] reductase: P8596_21380; enoyl-[acyl-carrier protein] reductase I: fabI (P8596_08540); [acyl-carrier-protein] S-malonyltransferase: fabD.
- L-Aspartate <=> Oxaloacetate. L-Aspartate + 2-Oxoglutarate <=> Oxaloacetate + L-Glutamate (R00355, EC 2.6.1.1). Catalysed by aspartate aminotransferase: P8596_14300.
- Oxaloacetate <=> Phosphoenolpyruvate. ATP + Oxaloacetate <=> ADP + Phosphoenolpyruvate + CO2 (R00341, EC 4.1.1.49). Catalysed by phosphoenolpyruvate carboxykinase (ATP): pckA (P8596_19290).
- Pyruvate <=> Phosphoenolpyruvate. ATP + Pyruvate <=> ADP + Phosphoenolpyruvate (R00200, EC 2.7.1.40). Catalysed by pyruvate kinase: pyk (P8596_17215).
- Pyruvate <=> Acetyl-CoA. Pyruvate + CoA + NAD+ <=> Acetyl-CoA + CO2 + NADH + H+ (R00209, EC 1.2.1.104). Catalysed by pyruvate dehydrogenase E1 component subunit alpha: pdhA (P8596_02365), pdhA (P8596_09230); dihydrolipoyl dehydrogenase: lpdA; pyruvate dehydrogenase E2 component (dihydrolipoyllysine-residue acetyltransferase): P8596_02375.
- Pyruvate <=> Acetyl-CoA. 2 Reduced ferredoxin + Acetyl-CoA + CO2 + 2 H+ <=> 2 Oxidized ferredoxin + Pyruvate + CoA (R01196, EC 1.2.7.11). Catalysed by 2-oxoglutarate/2-oxoacid ferredoxin oxidoreductase subunit beta: P8596_10450.
- Sinapyl alcohol <=> Syringyl lignin (R03919, EC 1.11.1.21). Catalysed by catalase-peroxidase: katG (P8596_03960).
- L-Tyrosine <=> 3-(4-Hydroxyphenyl)pyruvate. L-Tyrosine + 2-Oxoglutarate <=> 3-(4-Hydroxyphenyl)pyruvate + L-Glutamate (R00734, EC 2.6.1.1, 2.6.1.9). Catalysed by aspartate aminotransferase: P8596_14300; histidinol-phosphate aminotransferase: hisC.
- Coniferyl alcohol <=> Guaiacyl lignin (R02596, EC 1.11.1.21). Catalysed by catalase-peroxidase: katG.
- 4-Coumaryl alcohol <=> p-Hydroxyphenyl lignin (R04007, EC 1.11.1.21). Catalysed by catalase-peroxidase: katG.
- Dimethylallyl diphosphate <=> tRNA containing 6-isopentenyladenosine. Dimethylallyl diphosphate + tRNA adenine <=> Diphosphate + tRNA containing 6-isopentenyladenosine (R01122, EC 2.5.1.75). Catalysed by tRNA dimethylallyltransferase: miaA (P8596_10720).
- Menaquinone <=> Menaquinol. Menaquinone + H+ + NADH <=> Menaquinol + NAD+ (R02964, EC 1.6.5.2). Catalysed by NAD(P)H dehydrogenase (quinone): wrbA (P8596_07370).
- Phylloquinol <=> Phylloquinone. Phylloquinone + NADH + H+ <=> Phylloquinol + NAD+ (R03816, EC 1.6.5.2). Catalysed by NAD(P)H dehydrogenase (quinone): wrbA.
- L-Valine <=> 3-Methyl-2-oxobutanoic acid. L-Valine + H2O + NAD+ <=> 3-Methyl-2-oxobutanoic acid + Ammonia + NADH + H+ (R01434, EC 1.4.1.9). Catalysed by leucine dehydrogenase: bcd (P8596_15130).
- L-Isoleucine <=> (S)-3-Methyl-2-oxopentanoic acid. L-Isoleucine + NAD+ + H2O <=> (S)-3-Methyl-2-oxopentanoic acid + Ammonia + NADH + H+ (R02196, EC 1.4.1.9). Catalysed by leucine dehydrogenase: bcd.
- 2-Oxoglutarate <=> Succinyl-CoA. 2 Reduced ferredoxin + Succinyl-CoA + CO2 + 2 H+ <=> 2 Oxidized ferredoxin + 2-Oxoglutarate + CoA (R01197, EC 1.2.7.11, 1.2.7.3). Catalysed by 2-oxoglutarate/2-oxoacid ferredoxin oxidoreductase subunit beta: P8596_10450.
- 2-Oxoglutarate <=> Succinyl-CoA. 2-Oxoglutarate + CoA + NAD+ <=> Succinyl-CoA + CO2 + NADH + H+ (R08549, EC 1.2.1.105). Catalysed by dihydrolipoyl dehydrogenase: lpdA; 2-oxoglutarate dehydrogenase E2 component (dihydrolipoamide succinyltransferase): odhB (P8596_13315).
- L-Glutamate <=> L-Glutamyl 5-phosphate. ATP + L-Glutamate <=> ADP + L-Glutamyl 5-phosphate (R00239, EC 2.7.2.11). Catalysed by glutamate 5-kinase: proB (P8596_13045).
- L-Glutamate <=> N-Acetyl-L-glutamate. Acetyl-CoA + L-Glutamate <=> CoA + N-Acetyl-L-glutamate (R00259, EC 2.3.1.1). Catalysed by glutamate N-acetyltransferase / amino-acid N-acetyltransferase: argJ (P8596_01890).
- N-Acetyl-L-glutamate <=> N-Acetyl-L-glutamate 5-phosphate. ATP + N-Acetyl-L-glutamate <=> ADP + N-Acetyl-L-glutamate 5-phosphate (R02649, EC 2.7.2.8). Catalysed by acetylglutamate kinase: argB (P8596_01895).
- Uroporphyrinogen I <=> Coproporphyrinogen I. Uroporphyrinogen I <=> Coproporphyrinogen I + 4 CO2 (R04972, EC 4.1.1.37). Catalysed by uroporphyrinogen decarboxylase: hemE.
- Coproporphyrinogen III <=> Coproporphyrin III. Coproporphyrinogen III + 3 Oxygen <=> Coproporphyrin III + 3 Hydrogen peroxide (R04178, EC 1.3.3.15). Catalysed by protoporphyrinogen/coproporphyrinogen III oxidase: hemY.
- Heme <=> Heme O. Heme + H2O + trans,trans-Farnesyl diphosphate <=> Heme O + Diphosphate (R07411, EC 2.5.1.141). Catalysed by heme o synthase: cyoE (P8596_09365).
- Heme O <=> Heme A. Heme O + H2O + 2 Acceptor <=> Heme A + 2 Reduced acceptor (R07412, EC 1.17.99.9). Catalysed by heme a synthase: P8596_18515.
- L-Serine <=> Pyruvate. L-Serine <=> Pyruvate + Ammonia (R00220, EC 4.3.1.17, 4.3.1.19). Catalysed by L-serine dehydratase: sdaAB (P8596_09855), sdaAA (P8596_09860); threonine dehydratase: ilvA (P8596_02455).
- O-Phospho-L-serine <=> 3-Phosphonooxypyruvate. O-Phospho-L-serine + 2-Oxoglutarate <=> 3-Phosphonooxypyruvate + L-Glutamate (R04173, EC 2.6.1.52). Catalysed by phosphoserine aminotransferase: serC (P8596_21060).
- L-Cystathionine <=> L-Homocysteine. L-Cystathionine + H2O <=> L-Homocysteine + Ammonia + Pyruvate (R01286, EC 4.4.1.13). Catalysed by cysteine-S-conjugate beta-lyase: metC (P8596_11200).
- L-Homocysteine <=> L-Methionine. 5-Methyltetrahydrofolate + L-Homocysteine <=> Tetrahydrofolate + L-Methionine (R00946, EC 2.1.1.13). Catalysed by 5-methyltetrahydrofolate--homocysteine methyltransferase: metH (P8596_11210).
- 2-(2'-Methylthio)ethylmalic acid <=> 3-(2'-Methylthio)ethylmalic acid (R08620, EC 4.2.1.170). Catalysed by 3-isopropylmalate/(R)-2-methylmalate dehydratase large subunit: leuC.
- 2-Oxo-5-methylthiopentanoic acid <=> Homomethionine. 2-Oxo-5-methylthiopentanoic acid + L-Amino acid <=> Homomethionine + 2-Oxo acid (R08622, EC 2.6.1.-). Catalysed by branched-chain amino acid aminotransferase: ilvE.
- L-Homocysteine <=> L-Methionine. 5-Methyltetrahydropteroyltri-L-glutamate + L-Homocysteine <=> Tetrahydropteroyltri-L-glutamate + L-Methionine (R04405, EC 2.1.1.14). Catalysed by 5-methyltetrahydropteroyltriglutamate--homocysteine methyltransferase: metE (P8596_19310).
- L-Homocysteine <=> L-Methionine. S-Methyl-L-methionine + L-Homocysteine <=> 2 L-Methionine (R11063, EC 2.1.1.10). Catalysed by homocysteine S-methyltransferase: mmuM (P8596_06025).
- 2-Phospho-D-glycerate <=> Phosphoenolpyruvate. 2-Phospho-D-glycerate <=> Phosphoenolpyruvate + H2O (R00658, EC 4.2.1.11). Catalysed by enolase 1/2/3: eno (P8596_20805).
- 2-Phospho-D-glycerate <=> 3-Phospho-D-glycerate (R01518, EC 5.4.2.12). Catalysed by 2,3-bisphosphoglycerate-independent phosphoglycerate mutase: gpmI (P8596_20810).
- Ammonia <=> L-Glutamine. L-Glutamine + H2O <=> L-Glutamate + Ammonia (R00256, EC 3.5.1.2). Catalysed by glutaminase: glsA (P8596_09340); phosphoribosylformylglycinamidine synthase subunit PurQ / glutaminase: purQ (P8596_01800).
- L-Proline <=> (S)-1-Pyrroline-5-carboxylate. L-Proline + NAD+ <=> (S)-1-Pyrroline-5-carboxylate + NADH + H+ (R01248, EC 1.5.1.2). Catalysed by pyrroline-5-carboxylate reductase: proC (P8596_07265), proC (P8596_13050), proC (P8596_14965).
- L-Proline <=> (S)-1-Pyrroline-5-carboxylate. L-Proline + NADP+ <=> (S)-1-Pyrroline-5-carboxylate + NADPH + H+ (R01251, EC 1.5.1.2). Catalysed by pyrroline-5-carboxylate reductase: proC.
- L-Proline <=> (S)-1-Pyrroline-5-carboxylate. L-Proline + Quinone <=> (S)-1-Pyrroline-5-carboxylate + Hydroquinone (R01253, EC 1.5.5.2). Catalysed by proline dehydrogenase: P8596_04860.
- ATP + Glycerol <=> ADP + sn-Glycerol 3-phosphate (R00847, EC 2.7.1.30). Catalysed by glycerol kinase: glpK (P8596_12315).
- CDP-diacylglycerol <=> Phosphatidylserine. CDP-diacylglycerol + L-Serine <=> CMP + Phosphatidylserine (R01800, EC 2.7.8.8). Catalysed by CDP-diacylglycerol---serine O-phosphatidyltransferase: pssA (P8596_11330), pssA (P8596_16210).
- ADP <=> ATP. ATP + NDP <=> ADP + Nucleoside triphosphate (R00331, EC 2.7.4.6). Catalysed by nucleoside-diphosphate kinase: ndk (P8596_14465).
- N-Acetyl-L-glutamate 5-semialdehyde <=> N-Acetyl-L-glutamate 5-phosphate. N-Acetyl-L-glutamate 5-semialdehyde + Orthophosphate + NADP+ <=> N-Acetyl-L-glutamate 5-phosphate + NADPH + H+ (R03443, EC 1.2.1.38). Catalysed by N-acetyl-gamma-glutamyl-phosphate reductase: argC (P8596_01885).
- S-Adenosylmethioninamine + Putrescine <=> Spermidine. S-Adenosylmethioninamine + Putrescine <=> 5'-Methylthioadenosine + Spermidine (R01920, EC 2.5.1.16). Catalysed by spermidine synthase: speE (P8596_23080).
- sn-Glycerol 3-phosphate <=> Glycerone phosphate. sn-Glycerol 3-phosphate + NAD+ <=> Glycerone phosphate + NADH + H+ (R00842, EC 1.1.1.94). Catalysed by glycerol-3-phosphate dehydrogenase (NAD(P)+): P8596_14515.
- sn-Glycerol 3-phosphate <=> Glycerone phosphate. sn-Glycerol 3-phosphate + NADP+ <=> Glycerone phosphate + NADPH + H+ (R00844, EC 1.1.1.94). Catalysed by glycerol-3-phosphate dehydrogenase (NAD(P)+): P8596_14515.
- sn-Glycerol 3-phosphate <=> 1-Acyl-sn-glycerol 3-phosphate. Acyl phosphate + sn-Glycerol 3-phosphate <=> 1-Acyl-sn-glycerol 3-phosphate + Orthophosphate (R12241, EC 2.3.1.275). Catalysed by acyl phosphate:glycerol-3-phosphate acyltransferase: plsY (P8596_12495).
- D-Ribulose 5-phosphate <=> D-Xylulose 5-phosphate (R01529, EC 5.1.3.1). Catalysed by ribulose-phosphate 3-epimerase: rpe (P8596_09825).
- D-Fructose 6-phosphate <=> D-Fructose 1,6-bisphosphate. ATP + D-Fructose 6-phosphate <=> ADP + D-Fructose 1,6-bisphosphate (R00756, EC 2.7.1.11). Catalysed by 6-phosphofructokinase 1: pfkA (P8596_17220).
- D-Glyceraldehyde 3-phosphate <=> Glycerone phosphate (R01015, EC 5.3.1.1). Catalysed by triosephosphate isomerase (TIM): tpiA (P8596_20815).
- D-Glyceraldehyde 3-phosphate <=> 3-Phospho-D-glyceroyl phosphate. D-Glyceraldehyde 3-phosphate + Orthophosphate + NAD+ <=> 3-Phospho-D-glyceroyl phosphate + NADH + H+ (R01061, EC 1.2.1.12). Catalysed by glyceraldehyde 3-phosphate dehydrogenase (phosphorylating): gap (P8596_20825).
- D-Glyceraldehyde 3-phosphate + D-Fructose 6-phosphate <=> D-Erythrose 4-phosphate + D-Xylulose 5-phosphate. D-Fructose 6-phosphate + D-Glyceraldehyde 3-phosphate <=> D-Erythrose 4-phosphate + D-Xylulose 5-phosphate (R01067, EC 2.2.1.1). Catalysed by transketolase: tkt (P8596_10780).
- D-Glyceraldehyde 3-phosphate + Sedoheptulose 7-phosphate <=> D-Xylulose 5-phosphate + D-Ribose 5-phosphate. Sedoheptulose 7-phosphate + D-Glyceraldehyde 3-phosphate <=> D-Ribose 5-phosphate + D-Xylulose 5-phosphate (R01641, EC 2.2.1.1). Catalysed by transketolase: tkt.
- D-Ribose 5-phosphate <=> D-Ribulose 5-phosphate (R01056, EC 5.3.1.6). Catalysed by ribose 5-phosphate isomerase A: rpiA (P8596_07235); ribose 5-phosphate isomerase B: rpiB (P8596_22890).
- D-Glyceraldehyde 3-phosphate + Sedoheptulose 7-phosphate <=> D-Erythrose 4-phosphate + D-Fructose 6-phosphate. Sedoheptulose 7-phosphate + D-Glyceraldehyde 3-phosphate <=> D-Erythrose 4-phosphate + D-Fructose 6-phosphate (R08575, EC 2.2.1.2). Catalysed by transaldolase: fsa (P8596_22965).
- D-Fructose 6-phosphate <=> D-Fructose 1,6-bisphosphate. D-Fructose 1,6-bisphosphate + H2O <=> D-Fructose 6-phosphate + Orthophosphate (R00762, EC 3.1.3.11). Catalysed by fructose-1,6-bisphosphatase II: glpX (P8596_22955).
- 2-Oxoadipate <=> Glutaryl-CoA. 2-Oxoadipate + CoA + NAD+ <=> Glutaryl-CoA + CO2 + NADH + H+ (R01933, EC 1.2.1.-). Catalysed by dihydrolipoyl dehydrogenase: lpdA; 2-oxoglutarate dehydrogenase E2 component (dihydrolipoamide succinyltransferase): odhB.
- Indole <=> L-Tryptophan. L-Serine + Indole <=> L-Tryptophan + H2O (R00674, EC 4.2.1.20). Catalysed by tryptophan synthase alpha chain: trpA.
- S-Adenosyl-L-methionine <=> S-Adenosylmethioninamine. S-Adenosyl-L-methionine + H+ <=> S-Adenosylmethioninamine + CO2 (R00178, EC 4.1.1.50). Catalysed by S-adenosylmethionine decarboxylase: speD (P8596_12825), speD (P8596_17130).
- 2,3,4,5-Tetrahydrodipicolinate <=> N-Acetyl-L-2-amino-6-oxopimelate. 2,3,4,5-Tetrahydrodipicolinate + Acetyl-CoA + H2O <=> N-Acetyl-L-2-amino-6-oxopimelate + CoA (R04364, EC 2.3.1.89). Catalysed by tetrahydrodipicolinate N-acetyltransferase: dapD (P8596_09115).
- L-Arginine <=> Urea + L-Ornithine. L-Arginine + H2O <=> L-Ornithine + Urea (R00551, EC 3.5.3.1). Catalysed by arginase: rocF (P8596_01000).
- Agmatine <=> Putrescine. Agmatine + H2O <=> Putrescine + Urea (R01157, EC 3.5.3.11). Catalysed by agmatinase: speB (P8596_23075).
- Isocitrate <=> Oxalosuccinate. Isocitrate + NADP+ <=> Oxalosuccinate + NADPH + H+ (R01899, EC 1.1.1.42). Catalysed by isocitrate dehydrogenase: icd (P8596_17190).
- Oxalosuccinate <=> 2-Oxoglutarate. Oxalosuccinate <=> 2-Oxoglutarate + CO2 (R00268, EC 1.1.1.42). Catalysed by isocitrate dehydrogenase: icd.
- (S)-Malate <=> Fumarate. (S)-Malate <=> Fumarate + H2O (R01082, EC 4.2.1.2). Catalysed by fumarate hydratase, class II: fumC (P8596_07660).
- alpha-D-Glucose 6-phosphate <=> beta-D-Glucose 6-phosphate (R02739, EC 5.3.1.9). Catalysed by glucose-6-phosphate isomerase: P8596_19745.
- beta-D-Glucose 6-phosphate <=> D-Glucono-1,5-lactone 6-phosphate. beta-D-Glucose 6-phosphate + NADP+ <=> D-Glucono-1,5-lactone 6-phosphate + NADPH + H+ (R02736, EC 1.1.1.363, 1.1.1.49). Catalysed by glucose-6-phosphate 1-dehydrogenase: zwf (P8596_14995).
- 6-Phospho-D-gluconate <=> D-Ribulose 5-phosphate. 6-Phospho-D-gluconate + NADP+ <=> D-Ribulose 5-phosphate + CO2 + NADPH + H+ (R01528, EC 1.1.1.44). Catalysed by 6-phosphogluconate dehydrogenase: gndA (P8596_08680), gndA (P8596_15020).
- 6-Phospho-D-gluconate <=> D-Ribulose 5-phosphate. 6-Phospho-D-gluconate + NAD+ <=> D-Ribulose 5-phosphate + CO2 + NADH + H+ (R10221, EC 1.1.1.343). Catalysed by 6-phosphogluconate dehydrogenase: gndA.
- beta-D-Glucose 6-phosphate <=> D-Glucono-1,5-lactone 6-phosphate. beta-D-Glucose 6-phosphate + NAD+ <=> D-Glucono-1,5-lactone 6-phosphate + NADH + H+ (R10907, EC 1.1.1.363). Catalysed by glucose-6-phosphate 1-dehydrogenase: zwf.
- alpha-D-Glucose 6-phosphate <=> beta-D-Fructose 6-phosphate (R02740, EC 5.3.1.9). Catalysed by glucose-6-phosphate isomerase: P8596_19745.
- alpha-D-Glucose 6-phosphate <=> D-Fructose 6-phosphate (R13199, EC 5.3.1.9). Catalysed by glucose-6-phosphate isomerase: P8596_19745.
- D-Glucose 6-phosphate <=> D-Glucose. ATP + D-Glucose <=> ADP + D-Glucose 6-phosphate (R00299, EC 2.7.1.2). Catalysed by glucokinase: P8596_22280.
- D-Gluconic acid <=> 6-Phospho-D-gluconate. ATP + D-Gluconic acid <=> ADP + 6-Phospho-D-gluconate (R01737, EC 2.7.1.12). Catalysed by gluconokinase: gntK (P8596_02555).
- D-Glucose 6-phosphate <=> D-Fructose 6-phosphate (R00771, EC 5.3.1.9). Catalysed by glucose-6-phosphate isomerase: P8596_19745.
- Starch <=> D-Glucose 1-phosphate. Starch + Orthophosphate <=> Amylose + D-Glucose 1-phosphate (R02111, EC 2.4.1.1). Catalysed by pullulanase: pulA (P8596_19145).
- Succinate <=> Succinyl-CoA. ATP + Succinate + CoA <=> ADP + Orthophosphate + Succinyl-CoA (R00405, EC 6.2.1.5). Catalysed by succinyl-CoA synthetase alpha subunit: sucD (P8596_09980); succinyl-CoA synthetase beta subunit: sucC (P8596_09975).
- Succinate <=> Fumarate. Quinone + Succinate <=> Hydroquinone + Fumarate (R02164, EC 1.3.5.1). Catalysed by succinate dehydrogenase flavoprotein subunit: sdhA (P8596_16910); succinate dehydrogenase iron-sulfur subunit: sdhB (P8596_16905).
- L-Threonine <=> 2-Oxobutanoate. L-Threonine <=> 2-Oxobutanoate + Ammonia (R00996, EC 4.3.1.19). Catalysed by threonine dehydratase: ilvA.
- Penicillin <=> Penicilloic acid. Penicillin + H2O <=> Penicilloic acid (R06363, EC 3.5.2.6). Catalysed by beta-lactamase class A: bla (P8596_18035).
- Fe-coproporphyrin III <=> Coproporphyrin III. Fe-coproporphyrin III + 2 H+ <=> Coproporphyrin III + Fe2+ (R11329, EC 4.99.1.9). Catalysed by protoporphyrin/coproporphyrin ferrochelatase: hemH.
- Aminofructose 6-phosphate <=> Iminoerythrose 4-phosphate. Aminofructose 6-phosphate + D-Ribose 5-phosphate <=> Iminoerythrose 4-phosphate + Sedoheptulose 7-phosphate (R06590, EC 2.2.1.1). Catalysed by transketolase: tkt.
- 4,4'-Diaponeurosporene <=> 4,4'-Diaponeurosporenic acid. 4,4'-Diaponeurosporene + 3 Reduced acceptor + 3 Oxygen <=> 4,4'-Diaponeurosporenic acid + 3 Acceptor + 4 H2O (R07654). Catalysed by diapolycopene oxygenase: crtI (P8596_04665).
- 4,4'-Diapolycopene <=> 4,4'-Diapolycopenedial. 4,4'-Diapolycopene + 4 Reduced acceptor + 4 Oxygen <=> 4,4'-Diapolycopenedial + 4 Acceptor + 6 H2O (R09671, EC 1.14.99.44). Catalysed by diapolycopene oxygenase: crtI.
- AMP <=> ADP. ATP + AMP <=> 2 ADP (R00127, EC 2.7.4.3). Catalysed by adenylate kinase: P8596_00830.
- IMP <=> 1-(5'-Phosphoribosyl)-5-formamido-4-imidazolecarboxamide. IMP + H2O <=> 1-(5'-Phosphoribosyl)-5-formamido-4-imidazolecarboxamide (R01127, EC 3.5.4.10). Catalysed by phosphoribosylaminoimidazolecarboxamide formyltransferase / IMP cyclohydrolase: purH (P8596_01825).
- IMP <=> Xanthosine 5'-phosphate. IMP + NAD+ + H2O <=> Xanthosine 5'-phosphate + NADH + H+ (R01130, EC 1.1.1.205). Catalysed by IMP dehydrogenase: guaB (P8596_00080).
- Xanthosine 5'-phosphate <=> Xanthine. Xanthosine 5'-phosphate + Diphosphate <=> Xanthine + 5-Phospho-alpha-D-ribose 1-diphosphate (R02142, EC 2.4.2.8). Catalysed by hypoxanthine phosphoribosyltransferase: hpt (P8596_00420).
- Xanthosine 5'-phosphate <=> Xanthosine. Xanthosine 5'-phosphate + H2O <=> Xanthosine + Orthophosphate (R02719, EC 3.1.3.5). Catalysed by 2',3'-cyclic-nucleotide 2'-phosphodiesterase / 3'-nucleotidase / 5'-nucleotidase: P8596_21400; 5'-nucleotidase / UDP-sugar diphosphatase: P8596_16900.
- Xanthosine <=> Xanthine. Xanthosine + Orthophosphate <=> Xanthine + alpha-D-Ribose 1-phosphate (R02297, EC 2.4.2.1). Catalysed by purine-nucleoside phosphorylase: deoD (P8596_13840).
- Sulfate <=> Adenylyl sulfate. ATP + Sulfate <=> Diphosphate + Adenylyl sulfate (R00529, EC 2.7.7.4). Catalysed by sulfate adenylyltransferase: sat (P8596_10545), sat (P8596_12610).
- L-Asparagine <=> L-Aspartate. ATP + L-Aspartate + L-Glutamine + H2O <=> AMP + Diphosphate + L-Asparagine + L-Glutamate (R00578, EC 6.3.5.4). Catalysed by asparagine synthase (glutamine-hydrolysing): asnB (P8596_05810).
- 5-Phosphoribosylamine <=> 5-Phospho-alpha-D-ribose 1-diphosphate. 5-Phosphoribosylamine + Diphosphate + L-Glutamate <=> L-Glutamine + 5-Phospho-alpha-D-ribose 1-diphosphate + H2O (R01072, EC 2.4.2.14). Catalysed by amidophosphoribosyltransferase: purF (P8596_01810).
- L-Leucine <=> 4-Methyl-2-oxopentanoate. L-Leucine + H2O + NAD+ <=> 4-Methyl-2-oxopentanoate + Ammonia + NADH + H+ (R01088, EC 1.4.1.9). Catalysed by leucine dehydrogenase: bcd.
- L-Leucine <=> 4-Methyl-2-oxopentanoate. L-Leucine + 2-Oxoglutarate <=> 4-Methyl-2-oxopentanoate + L-Glutamate (R01090, EC 2.6.1.42). Catalysed by branched-chain amino acid aminotransferase: ilvE.
- Butanoyl-CoA <=> Crotonoyl-CoA. Butanoyl-CoA + FAD <=> FADH2 + Crotonoyl-CoA (R01175, EC 1.3.8.7). Catalysed by acyl-CoA dehydrogenase: P8596_12685.
- alpha-D-Glucose <=> beta-D-Glucose (R01602, EC 5.1.3.3). Catalysed by aldose 1-epimerase: P8596_22160.
- beta-D-Glucose <=> beta-D-Glucose 6-phosphate. ATP + beta-D-Glucose <=> ADP + beta-D-Glucose 6-phosphate (R01600, EC 2.7.1.2). Catalysed by glucokinase: P8596_22280.
- Apo-[acyl-carrier protein] <=> Acyl-carrier protein. CoA + Apo-[acyl-carrier protein] <=> Adenosine 3',5'-bisphosphate + Acyl-carrier protein (R01625, EC 2.7.8.7). Catalysed by holo-[acyl-carrier protein] synthase: acpS (P8596_01455).
- alpha-D-Glucose <=> alpha-D-Glucose 6-phosphate. ATP + alpha-D-Glucose <=> ADP + alpha-D-Glucose 6-phosphate (R01786, EC 2.7.1.2). Catalysed by glucokinase: P8596_22280.
- N-Acetylornithine <=> N-Acetyl-L-glutamate 5-semialdehyde. N-Acetylornithine + 2-Oxoglutarate <=> N-Acetyl-L-glutamate 5-semialdehyde + L-Glutamate (R02283, EC 2.6.1.11). Catalysed by acetylornithine/N-succinyldiaminopimelate aminotransferase: P8596_01900.
- Prunasin <=> Mandelonitrile. Prunasin + H2O <=> Mandelonitrile + D-Glucose (R02558, EC 3.2.1.21). Catalysed by beta-glucosidase: P8596_21450; beta-glucosidase: P8596_02630.
- Prunasin <=> Amygdalin. Prunasin + D-Glucose <=> Amygdalin + H2O (R02985, EC 3.2.1.21). Catalysed by beta-glucosidase: P8596_21450; beta-glucosidase: P8596_02630.
- (S)-2-Methylbutanoyl-CoA <=> 2-Methylbut-2-enoyl-CoA. (S)-2-Methylbutanoyl-CoA + Acceptor <=> 2-Methylbut-2-enoyl-CoA + Reduced acceptor (R03172, EC 1.3.8.7). Catalysed by acyl-CoA dehydrogenase: P8596_12685.
- 5-Phosphoribosylamine <=> 5'-Phosphoribosylglycinamide. ATP + 5-Phosphoribosylamine + Glycine <=> ADP + Orthophosphate + 5'-Phosphoribosylglycinamide (R04144, EC 6.3.4.13). Catalysed by phosphoribosylamine---glycine ligase: purD (P8596_01830).
- 5'-Phosphoribosylglycinamide <=> 5'-Phosphoribosyl-N-formylglycinamide. 10-Formyltetrahydrofolate + 5'-Phosphoribosylglycinamide <=> Tetrahydrofolate + 5'-Phosphoribosyl-N-formylglycinamide (R04325, EC 2.1.2.2). Catalysed by phosphoribosylglycinamide formyltransferase 1: purN (P8596_01820).
- 5'-Phosphoribosyl-N-formylglycinamide <=> 2-(Formamido)-N1-(5'-phosphoribosyl)acetamidine. ATP + 5'-Phosphoribosyl-N-formylglycinamide + L-Glutamine + H2O <=> ADP + Orthophosphate + 2-(Formamido)-N1-(5'-phosphoribosyl)acetamidine + L-Glutamate (R04463, EC 6.3.5.3). Catalysed by phosphoribosylformylglycinamidine synthase subunit PurS: purS (P8596_01795); phosphoribosylformylglycinamidine synthase subunit PurQ / glutaminase: purQ; phosphoribosylformylglycinamidine synthase subunit PurL: purL (P8596_01805).
- 2-(Formamido)-N1-(5'-phosphoribosyl)acetamidine <=> Aminoimidazole ribotide. ATP + 2-(Formamido)-N1-(5'-phosphoribosyl)acetamidine <=> ADP + Orthophosphate + Aminoimidazole ribotide (R04208, EC 6.3.3.1). Catalysed by phosphoribosylformylglycinamidine cyclo-ligase: purM (P8596_01815).
- Aminoimidazole ribotide <=> 5-Carboxyamino-1-(5-phospho-D-ribosyl)imidazole. ATP + Aminoimidazole ribotide + HCO3- <=> ADP + Orthophosphate + 5-Carboxyamino-1-(5-phospho-D-ribosyl)imidazole (R07404, EC 6.3.4.18). Catalysed by 5-(carboxyamino)imidazole ribonucleotide synthase: purK (P8596_01780).
- 5-Carboxyamino-1-(5-phospho-D-ribosyl)imidazole <=> 1-(5-Phospho-D-ribosyl)-5-amino-4-imidazolecarboxylate (R07405, EC 5.4.99.18). Catalysed by 5-(carboxyamino)imidazole ribonucleotide mutase: purE (P8596_01775).
- 1-(5'-Phosphoribosyl)-5-amino-4-(N-succinocarboxamide)-imidazole <=> 1-(5'-Phosphoribosyl)-5-amino-4-imidazolecarboxamide. 1-(5'-Phosphoribosyl)-5-amino-4-(N-succinocarboxamide)-imidazole <=> Fumarate + 1-(5'-Phosphoribosyl)-5-amino-4-imidazolecarboxamide (R04559, EC 4.3.2.2). Catalysed by adenylosuccinate lyase: purB (P8596_01785).
- 1-(5'-Phosphoribosyl)-5-amino-4-imidazolecarboxamide <=> 1-(5'-Phosphoribosyl)-5-formamido-4-imidazolecarboxamide. 10-Formyltetrahydrofolate + 1-(5'-Phosphoribosyl)-5-amino-4-imidazolecarboxamide <=> Tetrahydrofolate + 1-(5'-Phosphoribosyl)-5-formamido-4-imidazolecarboxamide (R04560, EC 2.1.2.3). Catalysed by phosphoribosylaminoimidazolecarboxamide formyltransferase / IMP cyclohydrolase: purH.
- UDP-glucose <=> D-Glucose 1-phosphate. UTP + D-Glucose 1-phosphate <=> Diphosphate + UDP-glucose (R00289, EC 2.7.7.9). Catalysed by UTP--glucose-1-phosphate uridylyltransferase: galU (P8596_01060), galU (P8596_21550), galU (P8596_22375).
- D-Fructose <=> D-Fructose 6-phosphate. ATP + D-Fructose <=> ADP + D-Fructose 6-phosphate (R00760, EC 2.7.1.4). Catalysed by fructokinase: P8596_19670.
- Sucrose <=> D-Fructose. Sucrose + H2O <=> D-Fructose + D-Glucose (R00801, EC 3.2.1.20). Catalysed by alpha-glucosidase: P8596_16065.
- (S)-3-Methyl-2-oxopentanoic acid + Enzyme N6-(lipoyl)lysine <=> [Dihydrolipoyllysine-residue (2-methylpropanoyl)transferase] S-(2-methylbutanoyl)dihydrolipoyllysine + CO2 (R04225, EC 1.2.4.4). Catalysed by 2-oxoisovalerate dehydrogenase E1 component subunit alpha: P8596_15115; 2-oxoisovalerate dehydrogenase E1 component subunit beta: P8596_02370.
- Enzyme N6-(dihydrolipoyl)lysine + NAD+ <=> Enzyme N6-(lipoyl)lysine + NADH + H+ (R07618, EC 1.8.1.4). Catalysed by dihydrolipoyl dehydrogenase: lpdA.

## Other genes on the map
- plsX (P8596_09875): phosphate acyltransferase [K03621; EC 2.3.1.274]

## Modules complete in this genome
- Valine/isoleucine biosynthesis, pyruvate => valine / 2-oxobutanoate => isoleucine (M00019)
- Cysteine biosynthesis, serine => cysteine (M00021)
- Shikimate pathway, phosphoenolpyruvate + erythrose-4P => chorismate (M00022)
- Tryptophan biosynthesis, chorismate => tryptophan (M00023)
- Riboflavin biosynthesis, plants and bacteria, GTP => riboflavin/FMN/FAD (M00125)
- Histidine biosynthesis, PRPP => histidine (M00026)
- Glyoxylate cycle (M00012)
- Menaquinone biosynthesis, chorismate (+ polyprenyl-PP) => menaquinol (M00116)
- Pantothenate biosynthesis, valine/L-aspartate => pantothenate (M00119)
- C5 isoprenoid biosynthesis, non-mevalonate pathway (M00096)
- Leucine biosynthesis, 2-oxoisovalerate => 2-oxoisocaproate (M00432)
